One subsystem of Path2Models BMID000000142817, a genome-scale metabolic model of Helicobacter pylori Rif2: 1 reaction and 1 gene.
The model assigns no subsystems; reactions are grouped by the KEGG pathway of their KEGG reaction, so a group may be only a fragment of its pathway. Arrows are two-way because the pipeline did not curate directions.

- 2-Hydroxy-5-methyl-cis,cis-muconate ⇌ 5-methyl-2-oxo-3-hexene-1,6-dioate in the intracellular. 2-Hydroxy-5-methyl-cis,cis-muconate 2-Oxo-5-methyl-cis-muconate isomerase (EC 5.3.2.-), encoded by C730_04760. KEGG R05389.

Subsystem: Xylene degradation